AGORA2 Eubacterium limosum KIST612, a genome-scale metabolic model of Eubacterium limosum KIST612: subsystems with one or two reactions

- 4-Aminobutanal + H2O + NAD+ => 4-Aminobutanoate + 2 H+ + NADH in the cytosol. Aminobutyraldehyde Dehydrogenase (EC 1.2.1.-, 1.2.1.19, 1.2.1.3), encoded by g.3647.peg.2587.
Subsystem: Beta-alanine metabolism

- (2-Aminoethyl)phosphonate + Pyruvate => L-alanine + Phosphonoacetaldehyde in the cytosol. 2 aminoethylphosphonate pyruvate transaminase (EC 2.6.1.37), encoded by g.3647.peg.1379.
Subsystem: Phosphonate and phosphinate metabolism

- 2-Carboxy-2,5-dihydro-5-oxofuran-2-acetate + H+ => 5-Oxo-4,5-dihydrofuran-2-acetate + CO2 in the cytosol. 4-carboxymuconolactone decarboxylase (EC 4.1.1.44), encoded by g.3647.peg.3445 or g.3647.peg.1928 or g.3647.peg.850.
- cis,cis-Muconate + H+ <=> mucolactone in the cytosol. muconate cycloisomerase (EC 5.5.1.1), encoded by g.3647.peg.272.
Subsystem: Benzoate degradation

- D-Galactarate => 5-Dehydro-4-deoxy-D-glucarate + H2O in the cytosol. galactarate dehydratase (EC 4.2.1.42), encoded by g.3647.peg.2847 or g.3647.peg.207.
- 5-Dehydro-4-deoxy-D-glucarate + H+ => 2,5-Dioxopentanoate + CO2 + H2O in the cytosol. 5-Dehydro-4-deoxy-D-glucarate hydro-lyase (decarboxylating), irreversible, encoded by g.3647.peg.1147.
Subsystem: Ascorbate and aldarate metabolism

- D-2,3-Diketo 4-deoxy-epi-inositol + H2O => 5-Deoxy glucuronic acid + H+ in the cytosol. D-2,3-Dikety 4-deoxy-epi-inisitol dehydratase (EC 3.7.1.22), encoded by g.3647.peg.3381.
- myo-inositol + NAD+ => 2-Inosose + H+ + NADH in the cytosol. inositol 2 dehydrogenase (EC 1.1.1.18), encoded by g.3647.peg.1361.
Subsystem: Inositol phosphate metabolism

- dTTP + D-Glucose 1-phosphate + H+ => dTDP-glucose(2-) + Diphosphate in the cytosol. Glucose-1-Phosphate Thymidylyltransferase (EC 2.7.7.24), encoded by g.3647.peg.2531.
- dTDP-glucose(2-) => dTDP-4-dehydro-6-deoxy-alpha-D-glucose(2-) + H2O in the cytosol. DTDPglucose 4, 6-Dehydratase (EC 4.2.1.46), encoded by g.3647.peg.207 or g.3647.peg.2847.
Subsystem: Nucleotide sugar metabolism

- L-Glutamyl-tRNA(Glu) + H+ + NADPH => L-Glutamate 1-semialdehyde + NADP+ + tRNA (Glu) in the cytosol. glutamyl-tRNA reductase (EC 1.2.1.70), encoded by g.3647.peg.3110.
- ATP + L-glutamate + tRNA (Glu) => AMP + L-Glutamyl-tRNA(Glu) + Diphosphate in the cytosol. Glutamyl-tRNA synthetase (EC 6.1.1.17), encoded by g.3647.peg.2876.
Subsystem: tRNA Charging

- GTP + H2O => 7,8-dihydroneopterin 3-triphosphate(4-) + Formate + H+ in the cytosol. GTP Cyclohydrolase I (EC 3.5.4.16), encoded by 903814.3.3110_1.peg.
Subsystem: Tetrahydrobiopterin metabolism

- Isopentenyl diphosphate <=> Dimethylallyl diphosphate in the cytosol. Isopentenyl-Diphosphate D-Isomerase (EC 5.3.3.2), no gene assigned.
Subsystem: Squalene and cholesterol synthesis

- CTP + 3-Deoxy-D-manno-2-octulosonate => CMP-3-deoxy-D-manno-octulosonate + Diphosphate in the cytosol. 3-deoxy-manno-octulosonate cytidylyltransferase (EC 2.7.7.38), encoded by g.3647.peg.618.
- dTDP-4-dehydro-6-deoxy-L-mannose(2-) + H+ + NADPH <=> dTDP-L-rhamnose + NADP+ in the cytosol. dTDP-4-dehydrorhamnose reductase, reversible (EC 1.1.1.133), encoded by (g.3647.peg.1070 or g.3647.peg.2178 or g.3647.peg.2707) or (g.3647.peg.1070 or g.3647.peg.2178 or g.3647.peg.2707).
Subsystem: Lipopolysaccharide biosynthesis

- L-cysteate(1-) + H+ => CO2 + Taurine in the cytosol. 3-Sulfoalanine Carboxy-Lyase (EC 4.1.1.15, 4.1.1.29), encoded by g.3647.peg.3235.
Subsystem: Taurine and hypotaurine metabolism

- GT1b + H2O => N-acetylneuraminate + GD1b in the cytosol. Sialidase, Cytosol (Neu2), encoded by g.3647.peg.4221.
Subsystem: O-glycan degradation

- 2-Methylnaphthalene + Fumarate => Naphthyl-2-methyl-succinic acid in the cytosol. Spore photoproduct lyase (EC 4.1.99.-), encoded by g.3647.peg.1411.
- Naphthyl-2-methyl-succinic acid + Succinyl-CoA <=> Naphthyl-2-methyl-succinyl-CoA + Succinate in the cytosol. Acetyl-CoA:acetoacetyl-CoA transferase, alpha subunit (EC 2.8.3.8) (EC 2.8.3.-), encoded by g.3647.peg.2171 and unknown gene.
Subsystem: Naphthalene degradation

- H2O + Phosphonoacetaldehyde => Acetaldehyde + phosphate in the cytosol. phosphonoacetaldehyde hydrolase (EC 3.11.1.1), encoded by g.3647.peg.1356.
Subsystem: Aminophosphonate metabolism

- 390 H2O + H+ + pectins => 390 D-Galacturonate + 195 methanol in the extracellular space. Pectin degradation, extracellular (EC 3.2.1.15), no gene assigned.
Subsystem: Plant polysaccharide degradation

- H2O + Diphosphate => H+ + 2 phosphate in the cytosol. Inorganic Diphosphatase (EC 3.6.1.1), encoded by g.3647.peg.2019.
Subsystem: Oxidative phosphorylation

- NAD+ + All-trans-Retinol <=> H+ + NADH + All-trans-Retinal in the cytosol. Retinol Dehydrogenase (All-Trans) (EC 1.1.1.1, 1.1.1.105), encoded by g.3647.peg.4077 or g.3647.peg.860 or g.3647.peg.1670 or g.3647.peg.2954 or g.3647.peg.2570.
Subsystem: Vitamin A metabolism

- ATP + Lipoate <=> lipoyl-AMP(1-) + Diphosphate in the cytosol. RE1944 (EC 2.3.1.65), encoded by g.3647.peg.886.
Subsystem: Lipoate metabolism

- H2O + Sedoheptulose 1,7-bisphosphate => phosphate + Sedoheptulose 7-phosphate in the cytosol. Sedoheptulose 1,7-bisphosphate 1-phosphohydrolase, encoded by g.3647.peg.208.
Subsystem: Carbon fixation in photosynthetic organisms

- Isochorismate => Pyruvate + Salicylic acid, o-Hydroxybenzoic acid in the cytosol. Isochorismate pyruvate-lyase (salicylate-forming) (EC 4.1.99.-), encoded by g.3647.peg.1411.
Subsystem: Biosynthesis of siderophore group nonribosomal peptides

- ATP + H2O + Selenide => AMP + phosphate + Selenophosphate in the cytosol. Selenophosphate Synthase (EC 2.7.9.3), encoded by g.3647.peg.1410.
Subsystem: Selenoamino acid metabolism

- Hydrogen peroxide + Reduced thioredoxin => 2 H2O + Oxidized thioredoxin in the cytosol. hydrogen peroxide reductase (thioredoxin) (EC 1.11.1.7), encoded by g.3647.peg.2467 or g.3647.peg.3524 or g.3647.peg.3874.
Subsystem: ROS detoxification

- 2-[(2R,5Z)-2-Carboxy-4-methylthiazol-5(2H)-ylidene]ethyl phosphate <=> 4-Methyl-5-[2-(phosphonooxy)ethyl]-1,3-thiazole-2-carboxylate in the cytosol. Thiazole tautomerase (TenI), encoded by 903814.3.804_3.peg.
Subsystem: Zeatin biosynthesis

- H2O + Peptide-L-methionine + Oxidized thioredoxin <=> Peptide-L-methionine (R)-S-oxide + Reduced thioredoxin in the cytosol. Peptide-methionine thioredoxin-disulfide S-oxidoreductase, encoded by g.3647.peg.1352.
Subsystem: Others

- ATP + D-glycerate => 3-Phospho-D-glycerate + ADP + H+ in the cytosol. ATP:(R)-Glycerate 3-Phosphotransferase Ec:2.7.1.31, encoded by g.3647.peg.1293 or g.3647.peg.1725 or g.3647.peg.1982.
Subsystem: Unassigned

- NAD+ + 5beta-cholestane-3alpha,7alpha,26-triol <=> H+ + NADH + 3alpha,7alpha-dihydroxy-5beta-cholestan-26-al in the cytosol. Alcohol Dehydrogenase Bile Acid Biosynthesis, encoded by g.3647.peg.1670 or g.3647.peg.4077 or g.3647.peg.860 or g.3647.peg.2570 or g.3647.peg.2954.
Subsystem: Bile acid synthesis